Transport reactions in Homo sapiens (part 15 of 22)
Subsystem of blankName (saracardoso/Metabolic_Models), a genome-scale metabolic model of Homo sapiens. It holds 4034 reactions and 586 genes.

- ATP [cytosol] + H2O [cytosol] => ADP [cytosol] + H+ [lysosome] + Pi [cytosol]. V-Type ATPase, H+ Transporting, Lysosomal (EC 3.6.3.14), encoded by ((ATP6V0A4 and ATP6V0E1 and ATP6V0B and ATP6V0D2 and ATP6V0C) or (ATP6V0E1 and ATP6V0B and ATP6V0D2 and ATP6V0A2 and ATP6V0C) or (ATP6V0A4 and ATP6V0E1 and ATP6V0B and ATP6V0D1 and ATP6V0C) or (ATP6V0A1 and ATP6V0E1 and ATP6V0B and ATP6V0D2 and ATP6V0C) or (ATP6V0A1 and ATP6V0E1 and ATP6V0B and ATP6V0D1 and ATP6V0C) or (TCIRG1 and ATP6V0E1 and ATP6V0B and ATP6V0D1 and ATP6V0C) or (ATP6V0E1 and ATP6V0B and ATP6V0D1 and ATP6V0A2 and ATP6V0C) or (TCIRG1 and ATP6V0E1 and ATP6V0B and ATP6V0D2 and ATP6V0C)) and ((ATP6V1H and ATP6V1D and ATP6V1A and ATP6V1F and ATP6V1G1 and ATP6V1B2 and ATP6V1C1 and ATP6V1E2) or (ATP6V1H and ATP6V1D and ATP6V1A and ATP6V1B1 and ATP6V1F and ATP6V1G1 and ATP6V1C1 and ATP6V1E2) or (ATP6V1H and ATP6V1D and ATP6V1A and ATP6V1F and ATP6V1G1 and ATP6V1C2 and ATP6V1B2 and ATP6V1E2) or (ATP6V1H and ATP6V1D and ATP6V1A and ATP6V1F and ATP6V1E1 and ATP6V1G1 and ATP6V1B2 and ATP6V1C1) or (ATP6V1H and ATP6V1D and ATP6V1A and ATP6V1B1 and ATP6V1F and ATP6V1E1 and ATP6V1G1 and ATP6V1C1) or (ATP6V1H and ATP6V1D and ATP6V1A and ATP6V1F and ATP6V1B2 and ATP6V1C1 and ATP6V1G2 and ATP6V1E2) or (ATP6V1H and ATP6V1D and ATP6V1A and ATP6V1F and ATP6V1C2 and ATP6V1B2 and ATP6V1G2 and ATP6V1E2) or (ATP6V1H and ATP6V1D and ATP6V1A and ATP6V1F and ATP6V1E1 and ATP6V1B2 and ATP6V1C1 and ATP6V1G2) or (ATP6V1H and ATP6V1D and ATP6V1A and ATP6V1B1 and ATP6V1F and ATP6V1E1 and ATP6V1G3 and ATP6V1C1) or (ATP6V1H and ATP6V1D and ATP6V1A and ATP6V1F and ATP6V1C2 and ATP6V1B2 and ATP6V1G3 and ATP6V1E2) or (ATP6V1H and ATP6V1D and ATP6V1A and ATP6V1B1 and ATP6V1F and ATP6V1E1 and ATP6V1C2 and ATP6V1G2) or (ATP6V1H and ATP6V1D and ATP6V1A and ATP6V1B1 and ATP6V1F and ATP6V1C2 and ATP6V1G2 and ATP6V1E2) or (ATP6V1H and ATP6V1D and ATP6V1A and ATP6V1B1 and ATP6V1F and ATP6V1E1 and ATP6V1C1 and ATP6V1G2) or (ATP6V1H and ATP6V1D and ATP6V1A and ATP6V1F and ATP6V1B2 and ATP6V1G3 and ATP6V1C1 and ATP6V1E2) or (ATP6V1H and ATP6V1D and ATP6V1A and ATP6V1F and ATP6V1E1 and ATP6V1B2 and ATP6V1G3 and ATP6V1C1) or (ATP6V1H and ATP6V1D and ATP6V1A and ATP6V1B1 and ATP6V1F and ATP6V1C1 and ATP6V1G2 and ATP6V1E2) or (ATP6V1H and ATP6V1D and ATP6V1A and ATP6V1B1 and ATP6V1F and ATP6V1G3 and ATP6V1C1 and ATP6V1E2) or (ATP6V1H and ATP6V1D and ATP6V1A and ATP6V1F and ATP6V1E1 and ATP6V1C2 and ATP6V1B2 and ATP6V1G3) or (ATP6V1H and ATP6V1D and ATP6V1A and ATP6V1F and ATP6V1E1 and ATP6V1C2 and ATP6V1B2 and ATP6V1G2) or (ATP6V1H and ATP6V1D and ATP6V1A and ATP6V1B1 and ATP6V1F and ATP6V1E1 and ATP6V1C2 and ATP6V1G3) or (ATP6V1H and ATP6V1D and ATP6V1A and ATP6V1B1 and ATP6V1F and ATP6V1C2 and ATP6V1G3 and ATP6V1E2) or (ATP6V1H and ATP6V1D and ATP6V1A and ATP6V1B1 and ATP6V1F and ATP6V1G1 and ATP6V1C2 and ATP6V1E2) or (ATP6V1H and ATP6V1D and ATP6V1A and ATP6V1B1 and ATP6V1F and ATP6V1E1 and ATP6V1G1 and ATP6V1C2) or (ATP6V1H and ATP6V1D and ATP6V1A and ATP6V1F and ATP6V1E1 and ATP6V1G1 and ATP6V1C2 and ATP6V1B2)). PMID 10224039, 12628346. Rhea 13066, 13065; MetaNetX MNXR96136.
- benzoate [extracellular] <=> benzoate [cytosol]. Benzoate Transport (Diffusion) (EC 3.5.1.6), no gene assigned. Rhea 32814, 32811; MetaNetX MNXR96370.
- benzoate [cytosol] <=> benzoate [endoplasmic reticulum]. Benzene Transporter, Endoplasmic Reticulum, no gene assigned. Rhea 32814, 32811; MetaNetX MNXR96370.
- benzoate [cytosol] <=> benzoate [mitochondria]. Intracellular Transport of Benzoate, no gene assigned. Rhea 32814, 32811.
- CDP-diacylglycerol-LD-PI pool [cytosol] => CDP-diacylglycerol-LD-PI pool [mitochondria]. Intracellular Transport (EC 1.1.1.197), no gene assigned. MetaNetX MNXR96550. Closed in the default model.
- (7Z,10Z,13Z,16Z,19Z)-docosapentaenoyl-CoA [cytosol] => (7Z,10Z,13Z,16Z,19Z)-docosapentaenoyl-CoA [peroxisome]. Fatty Acid Intracellular Transport, no gene assigned. MetaNetX MNXR96770. Closed in the default model.
- ceramide-1P pool [cytosol] => ceramide-1P pool [extracellular]. Crmp Hs Transport (EC 2.7.7.15), no gene assigned. PMID 15585321. MetaNetX MNXR96892. Closed in the default model.
- 4,8-dimethylnonanoylcarnitine [peroxisome] => 4,8-dimethylnonanoylcarnitine [mitochondria]. Carnitine Transport Peroxisome to Mitochondria, no gene assigned. PMID 12814641, 15464416. MetaNetX MNXR96433. Closed in the default model.
- glycochenodeoxycholate [peroxisome] <=> glycochenodeoxycholate [cytosol]. Bile Acid Intracellular Transport (EC 1.14.19.1), no gene assigned. MetaNetX MNXR97264.
- glycochenodeoxycholate [cytosol] + lepidimoide [cytosol] <=> glycochenodeoxycholate [extracellular] + lepidimoide [extracellular]. MAR01859, no gene assigned. MetaNetX MNXR105430.
- glycochenodeoxycholate [extracellular] <=> glycochenodeoxycholate [cytosol]. Bile Acid Intracellular Transport (EC 1.14.19.1), no gene assigned. MetaNetX MNXR97264.
- glycocholate [cytosol] + lepidimoide [cytosol] <=> glycocholate [extracellular] + lepidimoide [extracellular]. MAR01852, encoded by SLC10A1. PMID 15975683. MetaNetX MNXR105413.
- glycocholate [extracellular] + HCO3- [cytosol] => glycocholate [cytosol] + HCO3- [extracellular]. MAR08879, encoded by SLCO1A2 or SLCO1B3 or SLCO1B1. MetaNetX MNXR100072. Closed in the default model.
- glycocholate [extracellular] => glycocholate [cytosol]. Bile Acid Intracellular Transport (EC 2.4.1.88), no gene assigned. MetaNetX MNXR100073. Closed in the default model.
- dihydrofolate [cytosol] => dihydrofolate [mitochondria]. Dihydrofolate Reversible Mitochondrial Transport (EC 2.8.2.2), no gene assigned. PMID 11375437. MetaNetX MNXR97404. Closed in the default model.
- farnesyl-PP [peroxisome] => farnesyl-PP [cytosol]. Lipid, Flip-Flop Intracellular Transport (EC 6.3.2.17), no gene assigned. PMID 12840657. MetaNetX MNXR99646. Closed in the default model.
- farnesyl-PP [cytosol] <=> farnesyl-PP [endoplasmic reticulum]. Transport of Farnesyl Diphosphate into the Endoplasmic Reticulum, no gene assigned. MetaNetX MNXR99646.
- farnesyl-PP [peroxisome] <=> farnesyl-PP [endoplasmic reticulum]. Lipid, Flip-Flop Intracellular Transport (EC 6.3.2.17), no gene assigned. PMID 12121718, 12840657, 14713247. MetaNetX MNXR99646.
- Ley Glycolipid [extracellular] => Ley Glycolipid [cytosol]. Blood Group Intracellular Transport, no gene assigned. MetaNetX MNXR99686. Closed in the default model.
- Ley Glycolipid [Golgi apparatus] => Ley Glycolipid [cytosol]. Blood Group Intracellular Transport, no gene assigned. MetaNetX MNXR99686. Closed in the default model.
- Leb Glycolipid [extracellular] <=> Leb Glycolipid [cytosol]. Blood Group Intracellular Transport, no gene assigned. MetaNetX MNXR99694.
- Leb Glycolipid [Golgi apparatus] <=> Leb Glycolipid [cytosol]. Blood Group Intracellular Transport (EC 3.2.1.51), no gene assigned. MetaNetX MNXR99694.
- Galactosyl Glucosyl Ceramide [cytosol] <=> Galactosyl Glucosyl Ceramide [Golgi apparatus]. Transport of Galactosyl Glucosyl Ceramide (EC 3.2.1.23), no gene assigned. MetaNetX MNXR99974.
- Galactosyl Glucosyl Ceramide [cytosol] <=> Galactosyl Glucosyl Ceramide [lysosome]. Transport of Galactosyl Glucosyl Ceramide (EC 3.2.1.23), no gene assigned. MetaNetX MNXR99974.
- glycocholate [peroxisome] => glycocholate [cytosol]. Bile Acid Intracellular Transport, no gene assigned. MetaNetX MNXR100073. Closed in the default model.
- GDP [cytosol] <=> GDP [Golgi apparatus]. Transport of Guanosine-5'-Diphosphate (EC 2.1.2.10), no gene assigned. MetaNetX MNXR100096.
- (S)-Glycerate [cytosol] => (S)-Glycerate [extracellular]. Secretion of L-Glycerate (EC 1.2.3.5), no gene assigned. PMID 9604805. MetaNetX MNXR100342.
- (2E)-hexadecenoyl-CoA [cytosol] => (2E)-hexadecenoyl-CoA [peroxisome]. Transport of Trans-Hexadec-2-Enoyl Coenzyme A, no gene assigned. MetaNetX MNXR100584. Closed in the default model.
- ATP [cytosol] + H2O [cytosol] + K+ [extracellular] => ADP [cytosol] + H+ [extracellular] + K+ [cytosol] + Pi [cytosol]. H+/K+ Gastric/Non-Gastric P-ATPase And ABC ATPase (EC 3.6.3.10), encoded by ATP4A and ATP4B. PMID 2160952, 7900835. MetaNetX MNXR100657. Closed in the default model.
- HMG-CoA [cytosol] <=> HMG-CoA [peroxisome]. Hydroxymethylglutaryl Coenzyme A Reversible Peroxisomal Transport, no gene assigned. PMID 14713247. MetaNetX MNXR100661.
- H+ [cytosol] => H+ [endoplasmic reticulum]. H Transporter, Endoplasmic Reticulum, no gene assigned. Rhea 34982, 34979; MetaNetX MNXR100765. Closed in the default model.
- H+ [cytosol] => H+ [peroxisome]. H Transporter, Peroxisome, no gene assigned. Rhea 34982, 34979; MetaNetX MNXR100765. Closed in the default model.
- lactose [Golgi apparatus] => lactose [extracellular]. Lactose Transport from Golgi to Extracellular (Via Vesicle) (EC 1.14.13.9), no gene assigned. MetaNetX MNXR101027. Closed in the default model.
- ATP [cytosol] + H2O [cytosol] + lipoic acid [extracellular] + Na+ [extracellular] => ADP [cytosol] + H+ [cytosol] + lipoic acid [cytosol] + Na+ [cytosol] + Pi [cytosol]. Transport of Lipoate  via Sodium Symport, encoded by SLC5A6. PMID 10329687, 10334869, 12646417, 15561972, 9516450. MetaNetX MNXR101093.
- 2-lysolecithin pool [extracellular] <=> 2-lysolecithin pool [cytosol]. Lysophosphatidylcholine Transport, no gene assigned. PMID 9430701. MetaNetX MNXR101130.
- 1-acylglycerol-3P pool [extracellular] <=> 1-acylglycerol-3P pool [cytosol]. Monoacylglycerol 2 Transport (EC 1.2.1.5), no gene assigned. PMID 10344773. MetaNetX MNXR101333.
- Na+ [extracellular] => Na+ [cytosol]. Sodium Transport (Uniport), encoded by SLC5A1 or SLC5A5 or SLC5A3. PMID 10893432, 11024018, 11034615, 12679487, 12748858, 1372904, 15546855, 2490366, 7537337, 7789985, 8063771, 8559252, 8806637, 9341168. MetaNetX MNXR101804. Closed in the default model.
- Na+ [cytosol] + NH4+ [extracellular] => Na+ [extracellular] + NH4+ [cytosol]. Sodium/Ammonium Proton Antiporter, encoded by SLC9A3 or SLC9A1 or SLC9A2. PMID 10444453, 12845533, 2536298, 2581505, 7631746, 8199403, 8595899. MetaNetX MNXR101916. Closed in the default model.
- H+ [extracellular] + NH4+ [cytosol] => H+ [cytosol] + NH4+ [extracellular]. Transport of Ammonium ion via Proton Antiport (EC 2.7.4.6), encoded by RHAG or RHBG. PMID 10444453, 11024028, 12920597, 1417776, 14966114, 15284342, 8595899. MetaNetX MNXR101951. Closed in the default model.
- octanoyl-CoA [cytosol] <=> octanoyl-CoA [peroxisome]. Fatty Acid Intracellular Transport, no gene assigned. MetaNetX MNXR102138.
- oxalate [peroxisome] => oxalate [cytosol]. Oxalate Transport Out of Peroxisome (EC 4.1.1.23), no gene assigned. PMID 15240345. MetaNetX MNXR102238. Closed in the default model.
- phosphatidate-LD-TAG pool [cytosol] => phosphatidate-LD-TAG pool [nucleus]. Phosphatidate Transport, Nuclear, no gene assigned. MetaNetX MNXR102388. Closed in the default model.
- ATP [cytosol] + H2O [cytosol] + PC-LD pool [mitochondria] => ADP [cytosol] + H+ [cytosol] + PC-LD pool [cytosol] + Pi [cytosol]. Phosphatidylcholine Flippase (EC 3.6.3.1), encoded by ATP10A. PMID 10856717, 11353404. MetaNetX MNXR102401.
- ATP [cytosol] + H2O [cytosol] + PC-LD pool [cytosol] => ADP [cytosol] + H+ [cytosol] + PC-LD pool [extracellular] + Pi [cytosol]. MAR00476, encoded by ABCB4 or ABCA1. PMID 16858612. MetaNetX MNXR102419. Closed in the default model.
- PC-LD pool [cytosol] <=> PC-LD pool [Golgi apparatus]. MAR00734, no gene assigned.
- PC-LD pool [cytosol] => PC-LD pool [extracellular]. Transport of Phosphatidylcholine, no gene assigned. MetaNetX MNXR102406. Closed in the default model.
- PC-LD pool [cytosol] => PC-LD pool [nucleus]. Phosphatidylcholine Scramblase, no gene assigned. Closed in the default model.
- Phytanate [extracellular] <=> Phytanate [cytosol]. Fatty Acid Transport via Diffusion (EC 1.14.99.1), no gene assigned. MetaNetX MNXR102660.
- Pi [endoplasmic reticulum] <=> Pi [cytosol]. Phosphate Transport, Endoplasmic Reticulum, encoded by SLC37A4. PMID 11879177. Rhea 32826, 32823; MetaNetX MNXR102871.
- Pi [cytosol] => Pi [peroxisome]. Phosphate Transporter, Peroxisome (EC 2.4.1.198), no gene assigned. Rhea 32826, 32823; MetaNetX MNXR102871. Closed in the default model.
- 2(S)-pristanal [peroxisome] <=> 2(S)-pristanal [cytosol]. Transport of Pristanal, Peroxisomal, no gene assigned. MetaNetX MNXR103182.
- pristanic acid [peroxisome] <=> pristanic acid [cytosol]. Transport of Pristanic Acid, Peroxisomal (EC 1.13.11.27), no gene assigned. MetaNetX MNXR103185.
- ATP [cytosol] + H2O [cytosol] + pristanic acid [cytosol] => ADP [cytosol] + H+ [cytosol] + Pi [cytosol] + pristanic acid [extracellular]. Transport (ATP-Dependent) into Extracellular Space, no gene assigned. PMID 9831619, 5555776, 23104810.
- retinyl-ester [cytosol] => retinyl-ester [extracellular]. Fatty Acid Retinol Efflux, no gene assigned. PMID 1503811. MetaNetX MNXR103996.
- Fatty Acid 9-Cis-Retinol [cytosol] => Fatty Acid 9-Cis-Retinol [extracellular]. Fatty Acid Retinol Efflux (9-Cis), no gene assigned. PMID 1503811. MetaNetX MNXR103997. Closed in the default model.
- Protein-Linked Serine Or Threonine Residue (O-Glycosylation Site) [Golgi apparatus] <=> Protein-Linked Serine Or Threonine Residue (O-Glycosylation Site) [lysosome]. Ser/Thr Transport (from Golgi to Lysosome), no gene assigned. PMID 10811962, 11161786. MetaNetX MNXR104656.
- taurocholate [peroxisome] => taurocholate [cytosol]. Bile Acid Intracellular Transport (EC 3.2.1.26), no gene assigned. MetaNetX MNXR104745. Closed in the default model.
- 2 H2O [mitochondria] + thiamin-PP [cytosol] => 2 H2O [cytosol] + thiamin-PP [mitochondria]. Thiamine Diphosphate Transport in via Anion Antiport, Mitochondria, no gene assigned. PMID 12014993. MetaNetX MNXR104824.
- 3 H2O [extracellular] + thiamin-PPP [cytosol] => 3 H2O [cytosol] + thiamin-PPP [extracellular]. Thiamine Triphosphate Transport in via Anion Antiport, encoded by SLC19A1. PMID 10542220, 14770311. MetaNetX MNXR104826.
- (5Z,8Z,11Z,14Z,17Z)-eicosapentaenoyl-CoA [cytosol] <=> (5Z,8Z,11Z,14Z,17Z)-eicosapentaenoyl-CoA [peroxisome]. Fatty Acid Intracellular Transport, no gene assigned. MetaNetX MNXR104902.
- 26-hydroxycholesterol [endoplasmic reticulum] => 26-hydroxycholesterol [mitochondria]. 27 Hydroxy Cholesterol Transport, no gene assigned. MetaNetX MNXR105232. Closed in the default model.
- 26-hydroxycholesterol [mitochondria] => 26-hydroxycholesterol [cytosol]. Transport of 26-Hydroxycholesterol, Intracellular, no gene assigned. Closed in the default model.
- 26-hydroxycholesterol [cytosol] => 26-hydroxycholesterol [extracellular]. Transport of 26-Hydroxycholesterol, Extracellular Space, within Lipoproteins, no gene assigned. PMID 10998465.
- cholest-5-ene-3beta,7alpha,24(S)-triol [endoplasmic reticulum] => cholest-5-ene-3beta,7alpha,24(S)-triol [cytosol]. 24 Trihydroxy Cholesterol Transport (EC 6.2.1.7), no gene assigned. MetaNetX MNXR105239. Closed in the default model.
- cholest-5-ene-3beta,7alpha,24(S)-triol [cytosol] <=> cholest-5-ene-3beta,7alpha,24(S)-triol [extracellular]. 24 Trihydroxy Cholesterol Transport (EC 6.2.1.7), no gene assigned. MetaNetX MNXR105239.
- cholest-5-ene-3beta,7alpha,25-triol [endoplasmic reticulum] => cholest-5-ene-3beta,7alpha,25-triol [cytosol]. 25 Trihydroxy Cholesterol Transport (EC 6.2.1.7), no gene assigned. MetaNetX MNXR105240. Closed in the default model.
- cholest-5-ene-3beta,7alpha,25-triol [cytosol] => cholest-5-ene-3beta,7alpha,25-triol [extracellular]. 25 Trihydroxy Cholesterol Transport (EC 6.2.1.7), no gene assigned. MetaNetX MNXR105240. Closed in the default model.
- cholest-5-ene-3beta,7alpha,27-triol [endoplasmic reticulum] => cholest-5-ene-3beta,7alpha,27-triol [cytosol]. 27 Trihydroxy Cholesterol Transport, no gene assigned. MetaNetX MNXR105241. Closed in the default model.
- cholest-5-ene-3beta,7alpha,27-triol [cytosol] <=> cholest-5-ene-3beta,7alpha,27-triol [extracellular]. 27 Trihydroxy Cholesterol Transport, no gene assigned. MetaNetX MNXR105241.
- arachidonate [lysosome] => arachidonate [endoplasmic reticulum]. Transport Reaction, no gene assigned. PMID 11023036, 12739169, 12856180, 12883891, 1554704, 18021224, 4553030, 793184, 8725559, 8781017. MetaNetX MNXR95918.
- palmitate [lysosome] => palmitate [endoplasmic reticulum]. Transport Reaction, no gene assigned. PMID 11023036, 12739169, 12856180, 12883891, 1554704, 18021224, 4553030, 793184, 8725559, 8781017. Closed in the default model.
- stearidonic acid [lysosome] => stearidonic acid [endoplasmic reticulum]. Solute Carrier Family 27 (Fatty Acid Transporter), Member 5 Tcdb:4.C.1.1.5 Tcdb:4.C.1.1.8, encoded by SLC27A5. PMID 11023036, 12739169, 12856180, 12883891, 1554704, 18021224, 4553030, 793184, 8725559, 8781017. MetaNetX MNXR104604.
- linoleate [lysosome] => linoleate [endoplasmic reticulum]. Vesicular Transport, no gene assigned. PMID 11023036, 12739169, 12856180, 12883891, 1554704, 18021224, 4553030, 793184, 8725559, 8781017. MetaNetX MNXR101107.
- choloyl-CoA [endoplasmic reticulum] => choloyl-CoA [cytosol]. Postulated Transport Reaction, no gene assigned. PMID 10884298, 6469982. MetaNetX MNXR105412. Closed in the default model.
- choloyl-CoA [cytosol] <=> choloyl-CoA [peroxisome]. MAR01656, no gene assigned. PMID 10884298, 6469982. MetaNetX MNXR105412.
- choloyl-CoA [cytosol] + H+ [inner mitochondria] => choloyl-CoA [mitochondria] + H+ [mitochondria]. MAR07758, encoded by DBI.
- 25(R)DHCA-CoA [endoplasmic reticulum] + ATP [endoplasmic reticulum] + H2O [endoplasmic reticulum] => 25(R)DHCA-CoA [peroxisome] + ADP [endoplasmic reticulum] + H+ [endoplasmic reticulum] + Pi [endoplasmic reticulum]. Postulated Transport Reaction, no gene assigned. PMID 12543708, 17034878. MetaNetX MNXR105423. Closed in the default model.
- ATP [peroxisome] + H2O [peroxisome] + taurocholate [peroxisome] => ADP [peroxisome] + H+ [peroxisome] + Pi [peroxisome] + taurocholate [extracellular]. Vesicular Transport, no gene assigned. PMID 12663868, 14716480, 15209530, 15297262, 1599411, 17416343, 9068608. Rhea 50053, 50052; MetaNetX MNXR104744. Closed in the default model.
- ATP [peroxisome] + H2O [peroxisome] + taurochenodeoxycholate [peroxisome] => ADP [peroxisome] + H+ [peroxisome] + Pi [peroxisome] + taurochenodeoxycholate [extracellular]. Vesicular Transport, no gene assigned. PMID 15297262, 17416343. Rhea 50065, 50064; MetaNetX MNXR105431. Closed in the default model.
- gamma-linolenate [lysosome] => gamma-linolenate [endoplasmic reticulum]. Vesicular Transport (EC 3.1.1.13), no gene assigned. PMID 11023036, 12739169, 12856180, 12883891, 1554704, 18021224, 4553030, 793184, 8725559, 8781017. MetaNetX MNXR101114. Closed in the default model.
- oleate [lysosome] => oleate [endoplasmic reticulum]. Vesicular Transport (EC 3.1.1.13), no gene assigned. PMID 11023036, 12739169, 12856180, 12883891, 1554704, 18021224, 4553030, 793184, 8725559, 8781017. MetaNetX MNXR99110. Closed in the default model.
- palmitolate [lysosome] => palmitolate [endoplasmic reticulum]. Vesicular Transport (EC 3.1.1.13), no gene assigned. PMID 11023036, 12739169, 12856180, 12883891, 1554704, 18021224, 4553030, 793184, 8725559, 8781017. MetaNetX MNXR99102. Closed in the default model.
- linolenate [lysosome] => linolenate [endoplasmic reticulum]. Vesicular Transport, no gene assigned. PMID 11023036, 12739169, 12856180, 12883891, 1554704, 18021224, 4553030, 793184, 8725559, 8781017. MetaNetX MNXR101110.
- dihomo-gamma-linolenate [lysosome] => dihomo-gamma-linolenate [endoplasmic reticulum]. Vesicular Transport, no gene assigned. PMID 11023036, 12739169, 12856180, 12883891, 1554704, 18021224, 4553030, 793184, 8725559, 8781017. MetaNetX MNXR97504. Closed in the default model.
- formaldehyde [extracellular] <=> formaldehyde [cytosol]. Free Diffusion (EC 4.2.1.1), no gene assigned. PMID 10938543, 11493685, 12713833, 12747791, 14640555, 17259996, 17504134, 17826101, 7011879, 7672338. MetaNetX MNXR99238.
- formaldehyde [cytosol] => formaldehyde [mitochondria]. MAR08532, no gene assigned. MetaNetX MNXR99281. Closed in the default model.
- formaldehyde [cytosol] => formaldehyde [peroxisome]. MAR03867, no gene assigned. Closed in the default model.
- formaldehyde [cytosol] => formaldehyde [lysosome]. MAR08531, no gene assigned. MetaNetX MNXR99270. Closed in the default model.
- Pi [cytosol] => Pi [extracellular]. Facilitated Diffusion (EC 4.2.1.1), no gene assigned. PMID 10938543, 11493685, 12713833, 12747791, 14640555, 17259996, 17504134, 17826101, 7011879, 7672338. Rhea 32824, 32823; MetaNetX MNXR102871. Closed in the default model.
- palmitoleoyl-CoA [cytosol] <=> palmitoleoyl-CoA [mitochondria]. Postulated Transport Reaction (EC 2.3.1.86), no gene assigned. MetaNetX MNXR105477.
- gamma-linolenoyl-CoA [cytosol] => gamma-linolenoyl-CoA [endoplasmic reticulum]. Utilized Transport, no gene assigned. PMID 10049700, 10574970, 11389679, 11557028, 11564694, 12824232, 12930836, 14574404, 16288981, 911815. MetaNetX MNXR101111. Closed in the default model.
- dihomo-gamma-linolenoyl-CoA [cytosol] <=> dihomo-gamma-linolenoyl-CoA [endoplasmic reticulum]. Utilized Transport, no gene assigned. PMID 10049700, 10574970, 11389679, 11557028, 11564694, 12824232, 12930836, 14574404, 16288981, 911815. MetaNetX MNXR106330.
- 1.5 Na+ [extracellular] + Pi [extracellular] <=> 1.5 Na+ [cytosol] + Pi [cytosol]. Phosphate Transport In/Out via Na+ Symporter, encoded by SLC20A1 or SLC20A2. PMID 12759754. MetaNetX MNXR102875.
- O-acetylcarnitine [peroxisome] <=> O-acetylcarnitine [cytosol]. Transport of Acetylcarnitine from Peroxisomes to Cytosol, encoded by SLC25A20. PMID 11257506. MetaNetX MNXR95412.
- O-acetylcarnitine [cytosol] <=> O-acetylcarnitine [mitochondria]. O-Acetylcarnintine Transport into Mitochondria via Diffusion (EC 3.1.3.2), encoded by SLC25A20. PMID 14598172, 977593. MetaNetX MNXR95412.
- Na+ [cytosol] + O-acetylcarnitine [cytosol] <=> Na+ [extracellular] + O-acetylcarnitine [extracellular]. Transport of O-Acetylcarnitine, encoded by SLC22A5.
- O-acetylcarnitine [extracellular] => O-acetylcarnitine [cytosol]. Transport of Acetyl Carnitine, no gene assigned. Closed in the default model.
- 4,8-dimethylnonanoylcarnitine [peroxisome] <=> 4,8-dimethylnonanoylcarnitine [cytosol]. Transport of Dimethylnonanoylcarnitine from Peroxisomes to Cytosol, encoded by SLC25A20. MetaNetX MNXR96433.
- (4Z,7Z,10Z,13Z,16Z)-docosapentaenoyl-CoA [cytosol] + ATP [cytosol] + H2O [cytosol] => (4Z,7Z,10Z,13Z,16Z)-docosapentaenoyl-CoA [peroxisome] + ADP [cytosol] + H+ [cytosol] + Pi [cytosol]. Transport of Docosapentenoylcoa into Peroxisomes., encoded by ABCD1 and ABCD2. PMID 18854420. MetaNetX MNXR97195.
- ATP [cytosol] + H2O [cytosol] + 13-Docosenoyl Coenzyme A [cytosol] => ADP [cytosol] + H+ [cytosol] + Pi [cytosol] + 13-Docosenoyl Coenzyme A [peroxisome]. Transport of 13-Docosenoylcoa into Peroxisomes, encoded by ABCD1 and ABCD2. PMID 18854420.
- ATP [cytosol] + docosanoyl-CoA [cytosol] + H2O [cytosol] => ADP [cytosol] + docosanoyl-CoA [peroxisome] + H+ [cytosol] + Pi [cytosol]. Transport of Behenoylcoa into Peroxisomes, encoded by ABCD1 and ABCD2. PMID 18854420. MetaNetX MNXR97683.
- (15Z)-tetracosenoyl-CoA [cytosol] + ATP [cytosol] + H2O [cytosol] => (15Z)-tetracosenoyl-CoA [peroxisome] + ADP [cytosol] + H+ [cytosol] + Pi [cytosol]. Transport of Nervonylcoa into Peroxisomes, encoded by ABCD1 and ABCD2. PMID 18854420. MetaNetX MNXR102021.
- ATP [cytosol] + H2O [cytosol] + phytanoyl-CoA [cytosol] => ADP [cytosol] + H+ [cytosol] + phytanoyl-CoA [peroxisome] + Pi [cytosol]. Transport of Phytanoylcoa from Cytosol to Peroxisomes., encoded by ABCD3. PMID 11356164. MetaNetX MNXR104292.
- (6Z,9Z,12Z,15Z)-octadecatetraenoyl-CoA [cytosol] + ATP [cytosol] + H2O [cytosol] => ADP [cytosol] + H+ [cytosol] + Pi [cytosol] + (6Z,9Z,12Z,15Z)-octadecatetraenoyl-CoA [peroxisome]. Transport of Stearidonylcoa into Peroxisomes., encoded by ABCD1. MetaNetX MNXR104601.
- H+ [extracellular] + D-alanyl-D-alanine [extracellular] => H+ [cytosol] + D-alanyl-D-alanine [cytosol]. Transport of Alanylalanine by the Apical Pept1 Amino Acid Transporters, encoded by SLC15A1. PMID 7858848, 14965252, 14977407, 10330047. MetaNetX MNXR95676. Closed in the default model.
- H+ [extracellular] + carnosine [extracellular] => carnosine [cytosol] + H+ [cytosol]. Transport of L-Carnosine by the Apical Pept1 Amino Acid Transporters, encoded by SLC15A1. PMID 7858848, 14965252, 14977407, 10330047. Rhea 64405, 64404; MetaNetX MNXR96451. Closed in the default model.
- carnosine [extracellular] <=> carnosine [cytosol]. Transport of Carnosine, no gene assigned.
- Glycyl-Glycine [extracellular] => Glycyl-Glycine [cytosol]. Transport of Glycyl-Glycine by the Apical Pept1 Amino Acid Transporters, encoded by SLC15A1. PMID 7858848, 14965252, 14977407, 10330047. MetaNetX MNXR100346. Closed in the default model.
- H2O + Glycyl-Glycine => 2 glycine in the cytosol. Hydrolysis of Glycylycine for Uptake, encoded by CNDP2 or CNDP1. PMID 6993048, 4652039, 4919261, 20178671, 12473676. MetaNetX MNXR100345. Closed in the default model.
- H+ [extracellular] + Glycyl-Phenylalanine [extracellular] => H+ [cytosol] + Glycyl-Phenylalanine [cytosol]. Transport of Glycylphenylalanine by the Apical Pept1 Amino Acid Transporters, encoded by SLC15A1. PMID 7858848, 14965252, 14977407, 10330047. MetaNetX MNXR100358. Closed in the default model.
- H+ [extracellular] + Glycylsarcosine [extracellular] => H+ [cytosol] + Glycylsarcosine [cytosol]. Transport of Glycylsarcosine by the Apical Pept1 Amino Acid Transporters, encoded by SLC15A1. PMID 7858848, 14965252, 14977407, 10330047. MetaNetX MNXR100362.
- H+ [lysosome] + histidine [lysosome] => H+ [cytosol] + histidine [cytosol]. Transport of L-Histidine by Hpt3 Or Hpt4 Peptide Transporters, encoded by SLC15A3 or SLC15A4. PMID 16289537, 12905028, 17681807. MetaNetX MNXR100645.
- H+ [extracellular] + Leucyl-Glycine [extracellular] => H+ [cytosol] + Leucyl-Glycine [cytosol]. Transport of Leucylglycine by the Apical Pept1 Amino Acid Transporters, encoded by SLC15A1. PMID 7858848, 14965252, 14977407, 10330047. MetaNetX MNXR101043. Closed in the default model.
- H2O + Leucyl-Glycine => glycine + leucine in the cytosol. Hydrolysis of Leucylglycine, no gene assigned. MetaNetX MNXR101042. Closed in the default model.
- alpha-tocopherol [cytosol] + ATP [cytosol] + H2O [cytosol] => ADP [cytosol] + alpha-tocopherol [extracellular] + H+ [cytosol] + Pi [cytosol]. Efflux of Alpha-Tocopherol into the Lyphatics in Chylomicrons, encoded by ABCA1. PMID 15213020, 17320165. MetaNetX MNXR105204.
- D-3-amino-isobutanoate [cytosol] <=> D-3-amino-isobutanoate [mitochondria]. Transport of 3Aib_D into Mitochondria, no gene assigned. MetaNetX MNXR94852.
- SAH [mitochondria] <=> SAH [cytosol]. Diffusion of S-Adenosyl-L-Homocysteine, no gene assigned. PMID 8283303. MetaNetX MNXR95626.
- ubiquinone [extracellular] <=> ubiquinone [cytosol]. Transport of Q10, no gene assigned. MetaNetX MNXR97066.
- dATP [cytosol] => dATP [mitochondria]. Transport of dATP into Mitochondria, no gene assigned. PMID 16816105, 17403938. MetaNetX MNXR97176. Closed in the default model.
- dCTP [cytosol] => dCTP [mitochondria]. Transport of dCTP into Mitochondria, no gene assigned. PMID 16816105, 17403938. MetaNetX MNXR97204. Closed in the default model.
- dGTP [cytosol] => dGTP [mitochondria]. Transport of dGTP into Mitochondria, no gene assigned. PMID 16816105, 17403938. MetaNetX MNXR97327. Closed in the default model.
- DHAP [mitochondria] => DHAP [cytosol]. Transport of Dihydroxyacetone Phosphate into Cytosol, no gene assigned. MetaNetX MNXR97366.
- DHAP [cytosol] => DHAP [peroxisome]. MAR04393, no gene assigned. PMID 17045662. MetaNetX MNXR97366. Closed in the default model.
- dTTP [cytosol] => dTTP [mitochondria]. Transport of dTTP into Mitochondria, no gene assigned. PMID 16816105, 17403938. MetaNetX MNXR97660. Closed in the default model.
- H2O + FMN => Pi + riboflavin in the extracellular. Acid Phosphatase (FMN), Extracellular, encoded by ACP1 or ALPI. Rhea 35588, 35587; MetaNetX MNXR95393. Closed in the default model.
- riboflavin [cytosol] <=> riboflavin [extracellular]. MAR06505, no gene assigned. Rhea 35018, 35015; MetaNetX MNXR104033.
- ATP [cytosol] + H2O [cytosol] + riboflavin [extracellular] => ADP [cytosol] + H+ [cytosol] + Pi [cytosol] + riboflavin [cytosol]. MAR08730, encoded by SLC52A3. Rhea 61353, 61352; MetaNetX MNXR104031. Closed in the default model.
- ATP [cytosol] + H2O [cytosol] + riboflavin [cytosol] => ADP [cytosol] + H+ [cytosol] + Pi [cytosol] + riboflavin [extracellular]. Secretion of Riboflavin, encoded by SLC52A1 or SLC52A2. PMID 21854757, 20463145. Rhea 61353, 61352; MetaNetX MNXR104032. Closed in the default model.
- H+ [cytosol] + K+ [extracellular] => H+ [extracellular] + K+ [cytosol]. K Transport, no gene assigned. MetaNetX MNXR100939. Closed in the default model.
- NAD+ [cytosol] => NAD+ [mitochondria]. Transport of NAD into Mitochondria, no gene assigned. MetaNetX MNXR101900. Closed in the default model.
- H2O + pantetheine => pantothenate + cysteamine in the extracellular. (R)-Pantetheine Amidohydrolase, no gene assigned. MetaNetX MNXR103049. Closed in the default model.
- O2 + cysteamine => H+ + hypotaurine in the extracellular. Cysteamine:Oxygen Oxidoreductase, Extracellular, no gene assigned. Rhea 14410, 14409; MetaNetX MNXR96988. Closed in the default model.
- Na+ [extracellular] + pantothenate [extracellular] => Na+ [cytosol] + pantothenate [cytosol]. MAR04721, encoded by SLC5A6. PMID 10334869, 12603856, 17024033, 9516450. MetaNetX MNXR103054.
- pantothenate [cytosol] => pantothenate [extracellular]. Release of Pantothenate, no gene assigned. PMID 21749321. MetaNetX MNXR103051. Closed in the default model.
- ATP [cytosol] + H2O [cytosol] + 2 Na+ [extracellular] + pantothenate [extracellular] => ADP [cytosol] + H+ [cytosol] + 2 Na+ [cytosol] + pantothenate [cytosol] + Pi [cytosol]. MAR08930, encoded by SLC5A6. MetaNetX MNXR103055.
- pantothenate [extracellular] <=> pantothenate [cytosol]. Transport of (R)-Pantothenate, no gene assigned. MetaNetX MNXR103051.
- 2 Na+ [extracellular] + pantothenate [extracellular] => 2 Na+ [cytosol] + pantothenate [cytosol]. MAR09607, encoded by SLC5A6.
- ATP [cytosol] + H2O [cytosol] + Na+ [extracellular] + pantothenate [extracellular] => ADP [cytosol] + H+ [cytosol] + Na+ [cytosol] + pantothenate [cytosol] + Pi [cytosol]. Pantothenate Sodium Symporter Ii, encoded by SLC5A6. PMID 10329687, 10334869, 12646417, 15561972, 9516450. MetaNetX MNXR103055.
- PPi [cytosol] <=> PPi [mitochondria]. Diphopshate Transporter, Mitochondrial, no gene assigned. MetaNetX MNXR103112.
- ATP + H+ + phosphopantetheine => PPi + dephospho-CoA in the extracellular. Phosphopantetheine Adenylyltransferase, Extracellular, no gene assigned. MetaNetX MNXR95892. Closed in the default model.
- ubiquinol [cytosol] <=> ubiquinol [extracellular]. Transport of Ubiquinol into Lymph, no gene assigned. PMID 17482886. MetaNetX MNXR103390.
- S-Sulfo-L-Cysteine [cytosol] => S-Sulfo-L-Cysteine [extracellular]. Secretion of Sulfocysteine into Extracellular Space, no gene assigned. PMID 2621485. MetaNetX MNXR104356. Closed in the default model.
- ubiquinol [mitochondria] <=> ubiquinol [cytosol]. Transport of Ubiquinol into Cytosol, no gene assigned. MetaNetX MNXR103390.
- ubiquinone [cytosol] => ubiquinone [mitochondria]. Transport of Ubiquinone into Mitochondria, no gene assigned. MetaNetX MNXR97066. Closed in the default model.
- 4-hydroxyphenylpyruvate [extracellular] <=> 4-hydroxyphenylpyruvate [cytosol]. Transport of 3- (4-Hydroxyphenyl)Pyruvate, no gene assigned. MetaNetX MNXR94846.
- 4-hydroxyphenylpyruvate [cytosol] + H+ [cytosol] => 4-hydroxyphenylpyruvate [mitochondria] + H+ [mitochondria]. MAR06781, no gene assigned. MetaNetX MNXR94845. Closed in the default model.
- 3-methyl-2-oxobutyrate [extracellular] <=> 3-methyl-2-oxobutyrate [cytosol]. Transport of 3-Methyl-2-Oxobutanoate, no gene assigned. MetaNetX MNXR94924.
- 3-methyl-2-oxobutyrate [cytosol] <=> 3-methyl-2-oxobutyrate [mitochondria]. MAR03746, no gene assigned.
- 3-methyl-2-oxobutyrate [cytosol] + H+ [cytosol] => 3-methyl-2-oxobutyrate [mitochondria] + H+ [mitochondria]. 3-Methyl-2-Oxobutanoate Mitochondrial Transport via Proton Symport, no gene assigned. PMID 8428987. MetaNetX MNXR94923. Closed in the default model.
- 2-oxo-3-methylvalerate [extracellular] <=> 2-oxo-3-methylvalerate [cytosol]. Transport of 3-Methyl-2-Oxopentanoate, no gene assigned. MetaNetX MNXR94926.
- 2-oxo-3-methylvalerate [cytosol] + H+ [cytosol] => 2-oxo-3-methylvalerate [mitochondria] + H+ [mitochondria]. MAR08093, no gene assigned. MetaNetX MNXR94927. Closed in the default model.
- 4-methyl-2-oxopentanoate [extracellular] <=> 4-methyl-2-oxopentanoate [cytosol]. Transport of 4-Methyl-2-Oxopentanoate, no gene assigned. MetaNetX MNXR95035.
- 4-methyl-2-oxopentanoate [cytosol] + H+ [cytosol] => 4-methyl-2-oxopentanoate [mitochondria] + H+ [mitochondria]. MAR08099, no gene assigned. MetaNetX MNXR95034. Closed in the default model.
- 5-methylthioadenosine [extracellular] <=> 5-methylthioadenosine [cytosol]. Transport of 5-S-Methyl-5-Thioadenosine, no gene assigned. MetaNetX MNXR95087.
- 2 Na+ [extracellular] + 5-oxoproline [extracellular] <=> 5-oxoproline [cytosol] + 2 Na+ [cytosol]. Transport of 5-Oxoprolinate, no gene assigned. MetaNetX MNXR95092.
- SAH [extracellular] => SAH [cytosol]. Transport of S-Adenosyl-L-Homocysteine, no gene assigned. MetaNetX MNXR95626. Closed in the default model.
- AICAR [extracellular] => AICAR [cytosol]. Transport of 5-Amino-1- (5-Phospho-D-Ribosyl)Imidazole-4-Carboxamide (EC 1.1.1.44), no gene assigned. MetaNetX MNXR95641. Closed in the default model.
- anthranilate [extracellular] <=> anthranilate [cytosol]. Transport of Anthranilate, no gene assigned. MetaNetX MNXR95845.
- N-carbamoyl-L-aspartate [extracellular] => N-carbamoyl-L-aspartate [cytosol]. Transport of N-Carbamoyl-L-Aspartate, no gene assigned. MetaNetX MNXR96462. Closed in the default model.
- Na+ [extracellular] + glyceraldehyde [extracellular] <=> glyceraldehyde [cytosol] + Na+ [cytosol]. Transport of Glyceraldehyde, no gene assigned.
- H+ [extracellular] + 3-ureidopropionate [extracellular] => 3-ureidopropionate [cytosol] + H+ [cytosol]. Transport of 3-Ureidopropionate, no gene assigned. Closed in the default model.
- 3-ureidopropionate [extracellular] => 3-ureidopropionate [cytosol]. Transport of 3-Ureidopropionate, no gene assigned. Closed in the default model.
- 3-hydroxyanthranilate [extracellular] <=> 3-hydroxyanthranilate [cytosol]. Transport of 3-Hydroxyanthranilate, no gene assigned.
- 2-phospho-D-glycerate [extracellular] <=> 2-phospho-D-glycerate [cytosol]. Transport of 2-Phospho-D-Glycerate, no gene assigned.
- phosphocholine [extracellular] <=> phosphocholine [cytosol]. Transport of Choline Phosphate, no gene assigned.
- phosphocholine [cytosol] => phosphocholine [lysosome]. MAR08244, no gene assigned. MetaNetX MNXR96707. Closed in the default model.
- phosphocholine [cytosol] => phosphocholine [Golgi apparatus]. MAR08243, no gene assigned. MetaNetX MNXR96703. Closed in the default model.
- phosphocholine [cytosol] => phosphocholine [nucleus]. Choline Phosphate Intracellular Transport, no gene assigned. Closed in the default model.
- L-cystathionine [extracellular] <=> L-cystathionine [cytosol]. Transport of Cystine, no gene assigned.
- dCMP [extracellular] => dCMP [cytosol]. Transport of dCMP, no gene assigned. Closed in the default model.
- dCMP [mitochondria] <=> dCMP [cytosol]. DCMPtm, no gene assigned.
- DHAP [extracellular] => DHAP [cytosol]. Transport of Dihydroxyacetone Phosphate, no gene assigned. Closed in the default model.
- dimethylglycine [extracellular] <=> dimethylglycine [cytosol]. Transport of Dimethylglycine, no gene assigned.
- dimethylglycine [cytosol] => dimethylglycine [mitochondria]. MAR08438, no gene assigned. MetaNetX MNXR97522. Closed in the default model.
- fumarate [extracellular] <=> fumarate [cytosol]. Transport of Fumarate, no gene assigned. MetaNetX MNXR99715.
- fumarate [cytosol] + Pi [mitochondria] => fumarate [mitochondria] + Pi [cytosol]. MAR03971, encoded by SLC25A10. MetaNetX MNXR99716. Closed in the default model.
- fumarate [cytosol] + thiosulfate [mitochondria] => fumarate [mitochondria] + thiosulfate [cytosol]. MAR06521, encoded by SLC25A10. MetaNetX MNXR99710. Closed in the default model.